A KEGG organism pathway
Organism: Enterobacter sp. SGAir0187 (Prokaryotes > Bacteria > Enterobacteria > Enterobacter)
Derived from the reference map by orthology, which does not show that the pathway is active here.

## Genes
gap (CWR52_01505): type I glyceraldehyde-3-phosphate dehydrogenase [K00134; EC 1.2.1.12]
CWR52_03285: glyceraldehyde-3-phosphate dehydrogenase [K00134; EC 1.2.1.12]
gap (CWR52_21900): type I glyceraldehyde-3-phosphate dehydrogenase [K00134; EC 1.2.1.12]

Name of this pathway: Pathogenic Escherichia coli infection - Enterobacter sp. SGAir0187
KEGG pathway lni05130
Class: Human Diseases > Infectious disease: bacterial
